One subsystem of AGORA2 Staphylococcus hominis subsp hominis C80, a genome-scale metabolic model of Staphylococcus hominis subsp hominis C80, version 2.01: 70 reactions and 31 genes.

1. R07384
   CMP + 2 proton + Plasmenylethanolamine <=> 1-Alkenyl-2-acylglycerol + CDP-ethanolamine(1-)  (cytosol)
   Genes: g.1455.peg.410

2. CDP-glycerol polyglycerophosphate glycerophosphotransferase
   N-Acetyl-beta-D-mannosaminyl-1,4-N-acetyl-D- glucosaminyldiphosphoundecaprenol + 45 CDPglycerol <=> 45 CMP + 45 proton + Prenol-45n teichoic acid  (cytosol)
   Genes: g.1455.peg.2006 and unknown gene

3. D-alanine-polyphosphoribitol ligase
   45 D-alanine + 45 ATP + Prenol-45n teichoic acid => 45 AMP + 45 Water + 45 Diphosphate + Prenol-45n teichoic acid-alanine substituted  (cytosol)
   Genes: g.1455.peg.1230 and g.1455.peg.1152 and g.1455.peg.1476 and g.1455.peg.1351

4. Teichoic acid D-alanine substituted export
   Peptidoglycan polymer (n-1 subunits) + Prenol-45n teichoic acid-alanine substituted <=> glycerol teichoic acid (n=45), linked, D-ala substituted + Undecaprenyl phosphate  (cytosol)
   Genes: (g.1455.peg.2176 or g.1455.peg.2064) and (g.1455.peg.2093 or g.1455.peg.2178)

5. UDP-N-acetylglucosamine:undecaprenylphosphate N-acetylglucosamine -1-phosphate transferase, EC 2.7.8.33
   UDP-N-acetyl-alpha-D-glucosamine(2-) + Undecaprenyl phosphate => UMP + Undecaprenyl diphospho N-acetyl-glucosamine  (cytosol)
   Genes: g.1455.peg.1664

6. Minor teichoic acid synthesis (n=30)
   Water + 30 UDP-N-acetyl-D-galactosamine(2-) + 30 UDPglucose <=> minor teichoic acid (acetylgalactosamine glucose phosphate, n=30) + 30 UDP + 30 UMP  (cytosol)

7. phospho-N-acetylmuramoyl-pentapeptide-transferase (gamma-glutamate), EC 2.7.8.13
   UDP-N-acetylmuramoyl-L-alanyl-gamma-D-glutamyl-L-lysyl-D-alanyl-D-alanine + Undecaprenyl phosphate => Undecaprenyl-diphospho-N-acetylmuramoyl-L-alanyl-gamma-D-glutamyl-L-lysyl-D-alanyl-D-alanine + UMP  (cytosol)
   Genes: g.1455.peg.410

8. UDP-N-acetylglucosamine-N-acetylmuramyl-(pentapeptide)pyrophosphoryl-undecaprenol N-acetylglucosamine transferase, EC 2.4.1.227
   Undecaprenyl-diphospho-N-acetylmuramoyl-L-alanyl-gamma-D-glutamyl-L-lysyl-D-alanyl-D-alanine + UDP-N-acetyl-alpha-D-glucosamine(2-) => proton + Undecaprenyl-diphospho-N-acetylmuramoyl-(N-acetylglucosamine)-L-alanyl-gamma-D-glutamyl-L-lysyl-D-alanyl-D-alanine + UDP  (cytosol)
   Genes: g.1455.peg.955

9. glutamine synthetase (uaaGgla), EC 6.3.1.2
   ATP + Ammonium + Undecaprenyl-diphospho-N-acetylmuramoyl-(N-acetylglucosamine)-L-alanyl-gamma-D-glutamyl-L-lysyl-D-alanyl-D-alanine => ADP + proton + hydrogenphosphate + Undecaprenyl-diphospho-N-acetylmuramoyl-(N-acetylglucosamine)-L-alanyl-D-isoglutaminyl-L-lysyl-D-alanyl-D-alanine  (cytosol)
   Genes: g.1455.peg.229

10. phospho-N-acetylmuramoyl-pentapeptide-transferase (meso-2,6-diaminopimelate), EC 2.7.8.13
   Undecaprenyl phosphate + UDP-N-acetylmuramoyl-L-alanyl-D-glutamyl-meso-2,6-diaminopimeloyl-D-alanyl-D-alanine => Undecaprenyl-diphospho-N-acetylmuramoyl-L-alanyl-D-glutamyl-meso-2,6-diaminopimeloyl-D-alanyl-D-alanine + UMP  (cytosol)
   Genes: g.1455.peg.410

11. UDP-N-acetylglucosamine-N-acetylmuramyl-(pentapeptide)pyrophosphoryl-undecaprenol N-acetylglucosamine transferase, EC 2.4.1.227
   UDP-N-acetyl-alpha-D-glucosamine(2-) + Undecaprenyl-diphospho-N-acetylmuramoyl-L-alanyl-D-glutamyl-meso-2,6-diaminopimeloyl-D-alanyl-D-alanine => proton + Undecaprenyl-diphospho-N-acetylmuramoyl-(N-acetylglucosamine)-L-ala-D-glu-meso-2,6-diaminopimeloyl-D-ala-D-ala + UDP  (cytosol)
   Genes: g.1455.peg.955

12. glutamine synthetase (uaagmda), EC 6.3.1.2
   ATP + Ammonium + Undecaprenyl-diphospho-N-acetylmuramoyl-(N-acetylglucosamine)-L-ala-D-glu-meso-2,6-diaminopimeloyl-D-ala-D-ala => ADP + proton + hydrogenphosphate + Undecaprenyl-diphospho-N-acetylmuramoyl-(N-acetylglucosamine)-L-alanyl-D-glutaminyl-meso-2,6-diaminopimeloyl-D-alanyl-D-alanine  (cytosol)
   Genes: g.1455.peg.229

13. Peptidoglycan subunit synthesis
   Peptidoglycan polymer (n-1 subunits) + proton + Undecaprenyl-diphospho-N-acetylmuramoyl-(N-acetylglucosamine)-L-ala-D-glu-meso-2,6-diaminopimeloyl-D-ala-D-ala => Peptidoglycan polymer (n subunits) + Carbon dioxide + Undecaprenyl diphosphate  (cytosol)
   Genes: g.1455.peg.730 or g.1455.peg.644

14. undecaprenyl-diphosphatase, EC 3.6.1.27
   Water + Undecaprenyl diphosphate => proton + hydrogenphosphate + Undecaprenyl phosphate  (cytosol)
   Genes: g.1455.peg.1798

15. Teichoic acid glucose substituted export
   Peptidoglycan polymer (n-1 subunits) + Prenol-45n teichoic acid-glucose substituted <=> glycerol teichoic acid (n=45), linked, glucose substituted + Undecaprenyl phosphate  (cytosol)
   Genes: (g.1455.peg.2176 or g.1455.peg.2064) and (g.1455.peg.2178 or g.1455.peg.2093)

16. Teichoic acid unsubstituted export
   Peptidoglycan polymer (n-1 subunits) + Prenol-45n teichoic acid <=> glycerol teichoic acid (n=45), linked, unsubstituted + Undecaprenyl phosphate  (cytosol)
   Genes: (g.1455.peg.2064 or g.1455.peg.2176) and (g.1455.peg.2178 or g.1455.peg.2093)

17. Polyglycerol-phosphate alpha-glucosyltransferase
   Prenol-45n teichoic acid + 45 UDPglucose <=> 45 proton + Prenol-45n teichoic acid-glucose substituted + 45 UDP  (cytosol)

18. Ethanolamine ammonia-lyase, EC 4.3.1.7
   Ethanolamine => Acetaldehyde + Ammonium  (cytosol)
   Genes: g.1455.peg.2097

19. Ethanolamine phosphorylase, EC 4.99.1.-
   Ethanolamine + hydrogenphosphate => (2-Aminoethyl)phosphonate + Hydrogen peroxide  (cytosol)
   Genes: g.1455.peg.1509

20. glucosamine-1-phosphate N-acetyltransferase, EC 2.3.1.157
   Acetyl-CoA + D-Glucosamine 1-phosphate => N-Acetyl-D-glucosamine 1-phosphate + Coenzyme A + proton  (cytosol)
   Genes: 435837.3.2205_5_4.peg

21. glutamine synthetase (uaaAgld), EC 6.3.1.2
   ATP + Ammonium + Undecaprenyl-diphospho-N-acetylmuramoyl-(N-acetylglucosamine)-L-alanyl-D-glutamyl-L-lysyl-D-alanyl-D-alanine => ADP + proton + hydrogenphosphate + Undecaprenyl-diphospho-N-acetylmuramoyl-(N-acetylglucosamine)-L-alanyl-D-glutaminyl-L-lysyl-D-alanyl-D-alanine  (cytosol)
   Genes: g.1455.peg.229

22. Hexadecanoyl(palmitoyl)-glycerol-3-phosphate O-acyltransferase
   Glycerol 3-phosphate + fa6coa,Iso-C16:0 CoA Isohexadecanoyl-CoA <=> 1-hexadecanoyl-sn-glycerol 3-phosphate + Coenzyme A  (cytosol)
   Genes: g.1455.peg.53 and (g.1455.peg.940 or g.1455.peg.255)

23. isoheptadecanoyl-UDP-glucosyltransferase (monoglucosyl)
   1,2-Diisoheptadecanoyl-sn-glycerol + UDPglucose <=> proton + Monoglucosyl-1,2 diisoheptadecanoylglycerol + UDP  (cytosol)
   Genes: g.1455.peg.762

24. isoheptadecanoyl-UDP-glucosyltransferase (diglucosyl)
   Monoglucosyl-1,2 diisoheptadecanoylglycerol + UDPglucose <=> Diglucosyl-1,2 diisoheptadecanoylglycerol + proton + UDP  (cytosol)
   Genes: g.1455.peg.762

25. isoheptadecanoyl-lipoteichoic acid synthesis (n=24), linked, unsubstituted, EC 2.7.8.12
   24 CDPglycerol + Diglucosyl-1,2 diisoheptadecanoylglycerol <=> 24 CMP + 24 proton + Isoheptadecanoyllipoteichoic acid (n=24), linked, unsubstituted  (cytosol)

26. Isoheptadecanoyl-lipoteichoic acid synthesis n=24 linked glucose substituted
   Isoheptadecanoyllipoteichoic acid (n=24), linked, unsubstituted + 24 UDPglucose <=> 24 proton + Isoheptadecanoyllipoteichoic acid (n=24), linked, glucose substituted + 24 UDP  (cytosol)

27. Isoheptadecanoyl-lipoteichoic acid synthesis n=24 unlinked D-alanine substituted
   24 D-alanine + 24 ATP + Isoheptadecanoyllipoteichoic acid (n=24), linked, unsubstituted => 24 AMP + 24 Water + Isoheptadecanoyllipoteichoic acid (n=24), linked, D-alanine substituted + 24 Diphosphate  (cytosol)
   Genes: g.1455.peg.1152

28. isoheptadecanoyl-lipoteichoic acid synthesis (n=24), linked, N-acetylglucosamine substituted, EC 2.7.8.-
   Isoheptadecanoyllipoteichoic acid (n=24), linked, unsubstituted + 24 UDP-N-acetyl-alpha-D-glucosamine(2-) <=> 24 proton + Isoheptadecanoyllipoteichoic acid (n=24), linked, N-acetyl-D-glucosamine + 24 UDP  (cytosol)
   Genes: g.1455.peg.1664

29. isopentadecanoyl-UDP-glucosyltransferase (monoglucosyl)
   1,2-Diisopentadecanoyl-sn-glycerol + UDPglucose <=> proton + Monoglucosyl-1,2 diisopentadecanoylglycerol + UDP  (cytosol)
   Genes: g.1455.peg.762

30. isopentadecanoyl-UDP-glucosyltransferase (diglucosyl)
   Monoglucosyl-1,2 diisopentadecanoylglycerol + UDPglucose <=> Diglucosyl-1,2 diisopentadecanoylglycerol + proton + UDP  (cytosol)
   Genes: g.1455.peg.762

31. isotetradecanoyl-UDP-glucosyltransferase (monoglucosyl)
   1,2-Diisotetradecanoyl-sn-glycerol + UDPglucose <=> proton + Monoglucosyl-1,2 diisotetradecanoylglycerol + UDP  (cytosol)
   Genes: g.1455.peg.762

32. isotetradecanoyl-UDP-glucosyltransferase (diglucosyl)
   Monoglucosyl-1,2 diisotetradecanoylglycerol + UDPglucose <=> Diglucosyl-1,2 diisotetradecanoylglycerol + proton + UDP  (cytosol)
   Genes: g.1455.peg.762

33. isohexadecanoyl-UDP-glucosyltransferase (monoglucosyl)
   1,2-Diisohexadecanoyl-sn-glycerol + UDPglucose <=> proton + Monoglucosyl-1,2 diisohexadecanoylglycerol + UDP  (cytosol)
   Genes: g.1455.peg.762

34. isohexadecanoyl-UDP-glucosyltransferase (diglucosyl)
   Monoglucosyl-1,2 diisohexadecanoylglycerol + UDPglucose <=> Diglucosyl-1,2 diisohexadecanoylglycerol + proton + UDP  (cytosol)
   Genes: g.1455.peg.762

35. Myristoyl-UDP-glucosyltransferase monoglucosyl
   1,2-Diacyl-sn-glycerol (ditetradecanoyl, n-C14:0) + UDPglucose <=> proton + Monoglucosyl-1,2 dimyristoylglycerol + UDP  (cytosol)
   Genes: g.1455.peg.762

36. Myristoyl-UDP-glucosyltransferase diglucosyl
   Monoglucosyl-1,2 dimyristoylglycerol + UDPglucose <=> Diglucosyl-1,2 dimyristoylglycerol + proton + UDP  (cytosol)
   Genes: g.1455.peg.762

37. phosphoglucosamine mutase, EC 5.4.2.10
   D-Glucosamine 1-phosphate <=> D-Glucosamine 6-phosphate  (cytosol)
   Genes: 435837.3.279_3.peg or 435837.3.786_3.peg

38. Palmitoyl-UDP-glucosyltransferase monoglucosyl
   1,2-Diacyl-sn-glycerol (dihexadecanoyl, n-C16:0) + UDPglucose <=> proton + Monoglucosyl-1,2 dipalmitoylglycerol + UDP  (cytosol)
   Genes: g.1455.peg.762

39. Palmitoyl-UDP-glucosyltransferase diglucosyl
   Monoglucosyl-1,2 dipalmitoylglycerol + UDPglucose <=> Diglucosyl-1,2 dipalmitoylglycerol + proton + UDP  (cytosol)
   Genes: g.1455.peg.762

40. Stearoyl-glycerol-3-phosphate O-acyltransferase
   Glycerol 3-phosphate + Stearoyl-CoA (n-C18:0CoA) => 1-octadecanoyl-sn-glycerol 3-phosphate + Coenzyme A  (cytosol)
   Genes: (g.1455.peg.940 or g.1455.peg.255) and g.1455.peg.53

41. Stearoyl-UDP-glucosyltransferase monoglucosyl
   1,2-Diacyl-sn-glycerol (dioctadecanoyl, n-C18:0) + UDPglucose => proton + Monoglucosyl-1,2 distearoylglycerol + UDP  (cytosol)
   Genes: g.1455.peg.762

42. Stearoyl-UDP-glucosyltransferase diglucosyl
   Monoglucosyl-1,2 distearoylglycerol + UDPglucose => Diglucosyl-1,2 distearoylglycerol + proton + UDP  (cytosol)
   Genes: g.1455.peg.762

43. stearoyl-lipoteichoic acid synthesis (n=24), linked, unsubstituted, EC 2.7.8.12
   24 CDPglycerol + Diglucosyl-1,2 distearoylglycerol <=> 24 CMP + 24 proton + Stearoyllipoteichoic acid (n=24), linked, unsubstituted  (cytosol)

44. Stearoyl-lipoteichoic acsd synthesis n=24 linked glucose substituted
   Stearoyllipoteichoic acid (n=24), linked, unsubstituted + 24 UDPglucose <=> 24 proton + Stearoyllipoteichoic acid (n=24), linked, glucose substituted + 24 UDP  (cytosol)

45. Stearoyl-lipoteichoic acid synthesis n=24 unlinked D-alanine substituted
   24 D-alanine + 24 ATP + Stearoyllipoteichoic acid (n=24), linked, unsubstituted => 24 AMP + 24 Water + 24 Diphosphate + Stearoyllipoteichoic acid (n=24), linked, D-alanine substituted  (cytosol)
   Genes: g.1455.peg.1152

46. stearoyl-lipoteichoic acid synthesis (n=24), linked, N-acetylglucosamine substituted, EC 2.7.8.-
   Stearoyllipoteichoic acid (n=24), linked, unsubstituted + 24 UDP-N-acetyl-alpha-D-glucosamine(2-) <=> 24 proton + Stearoyllipoteichoic acid (n=24), linked, N-acetyl-D-glucosamine + 24 UDP  (cytosol)
   Genes: g.1455.peg.1664

47. Tetradecanoyl-CoA(myristoyl)-glycerol-3-phosphate O-acyltransferase
   Glycerol 3-phosphate + Tetradecanoyl-CoA (n-C14:0CoA) <=> 1-tetradecanoyl-sn-glycerol 3-phosphate + Coenzyme A  (cytosol)
   Genes: (g.1455.peg.255 or g.1455.peg.940) and g.1455.peg.53

48. anteisoheptadecanoyl-lipoteichoic acid synthesis (n=24), linked, unsubstituted, EC 2.7.8.12
   24 CDPglycerol + Diglucosyl-1,2 dianteisoheptadecanoylglycerol <=> Anteisoheptadecanoyllipoteichoic acid (n=24), linked, unsubstituted + 24 CMP + 24 proton  (cytosol)

49. Anteisoheptadecanoyl-lipoteichoic acid synthesis n=24 linked glucose substituted
   Anteisoheptadecanoyllipoteichoic acid (n=24), linked, unsubstituted + 24 UDPglucose <=> Anteisoheptadecanoyllipoteichoic acid (n=24), linked, glucose substituted + 24 proton + 24 UDP  (cytosol)

50. Anteisoheptadecanoyl-lipoteichoic acid synthesis n=24 unlinked D-alanine substituted
   Anteisoheptadecanoyllipoteichoic acid (n=24), linked, unsubstituted + 24 D-alanine + 24 ATP => Anteisoheptadecanoyllipoteichoic acid (n=24), linked, D-alanine substituted + 24 AMP + 24 Water + 24 Diphosphate  (cytosol)
   Genes: g.1455.peg.1152

51. anteisoheptadecanoyl-lipoteichoic acid synthesis (n=24), linked, N-acetylglucosamine substituted, EC 2.7.8.-
   Anteisoheptadecanoyllipoteichoic acid (n=24), linked, unsubstituted + 24 UDP-N-acetyl-alpha-D-glucosamine(2-) <=> Anteisoheptadecanoyllipoteichoic acid (n=24), linked, N-acetyl-D-glucosamine + 24 proton + 24 UDP  (cytosol)
   Genes: g.1455.peg.1664

52. Myristoyl-lipoteichoic acid synthesis n=24 unlinked D-alanine substituted
   24 D-alanine + 24 ATP + Myristoyllipoteichoic acid (n=24), linked, unsubstituted => 24 AMP + 24 Water + Myristoyllipoteichoic acid (n=24), linked, D-alanine substituted + 24 Diphosphate  (cytosol)
   Genes: g.1455.peg.1152

53. Palmitoyl-lipoteichoic acid synthesis n=24 unlinked D-alanine substituted
   24 D-alanine + 24 ATP + Palmitoyllipoteichoic acid (n=24), linked, unsubstituted => 24 AMP + 24 Water + Palmitoyllipoteichoic acid (n=24), linked, D-alanine substituted + 24 Diphosphate  (cytosol)
   Genes: g.1455.peg.1152

54. Anteisopentadecanoyl-lipoteichoic acid synthesis n=24 unlinked D-alanine substituted
   Anteisopentadecanoyllipoteichoic acid (n=24), linked, unsubstituted + 24 D-alanine + 24 ATP => Anteisopentadecanoyllipoteichoic acid (n=24), linked, D-alanine substituted + 24 AMP + 24 Water + 24 Diphosphate  (cytosol)
   Genes: g.1455.peg.1152

55. Isotetradecanoyl-lipoteichoic acid synthesis n=24 unlinked D-alanine substituted
   24 D-alanine + 24 ATP + Isotetradecanoyllipoteichoic acid (n=24), linked, unsubstituted => 24 AMP + 24 Water + Isotetradecanoyllipoteichoic acid (n=24), linked, D-alanine substituted + 24 Diphosphate  (cytosol)
   Genes: g.1455.peg.1152

56. Isopentadecanoyl-lipoteichoic acid synthesis n=24 unlinked D-alanine substituted
   24 D-alanine + 24 ATP + Isopentadecanoyllipoteichoic acid (n=24), linked, unsubstituted => 24 AMP + 24 Water + Isopentadecanoyllipoteichoic acid (n=24), linked, D-alanine substituted + 24 Diphosphate  (cytosol)
   Genes: g.1455.peg.1152

57. Isohexadecanoyl-lipoteichoic acid synthesis n=24 unlinked D-alanine substituted
   24 D-alanine + 24 ATP + Isohexadecanoyllipoteichoic acid (n=24), linked, unsubstituted => 24 AMP + 24 Water + Isohexadecanoyllipoteichoic acid (n=24), linked, D-alanine substituted + 24 Diphosphate  (cytosol)
   Genes: g.1455.peg.1152

58. myristoyl-lipoteichoic acid synthesis (n=24), linked, N-acetylglucosamine substituted, EC 2.7.8.-
   Myristoyllipoteichoic acid (n=24), linked, unsubstituted + 24 UDP-N-acetyl-alpha-D-glucosamine(2-) <=> 24 proton + Myristoyllipoteichoic acid (n=24), linked, N-acetyl-D-glucosamine + 24 UDP  (cytosol)
   Genes: g.1455.peg.1664

59. palmitoyl-lipoteichoic acid synthesis (n=24), linked, N-acetylglucosamine substituted, EC 2.7.8.-
   Palmitoyllipoteichoic acid (n=24), linked, unsubstituted + 24 UDP-N-acetyl-alpha-D-glucosamine(2-) <=> 24 proton + Palmitoyllipoteichoic acid (n=24), linked, N-acetyl-D-glucosamine + 24 UDP  (cytosol)
   Genes: g.1455.peg.1664

60. anteisopentadecanoyl-lipoteichoic acid synthesis (n=24), linked, N-acetylglucosamine substituted, EC 2.7.8.-
   Anteisopentadecanoyllipoteichoic acid (n=24), linked, unsubstituted + 24 UDP-N-acetyl-alpha-D-glucosamine(2-) <=> Anteisopentadecanoyllipoteichoic acid (n=24), linked, N-acetyl-D-glucosamine + 24 proton + 24 UDP  (cytosol)
   Genes: g.1455.peg.1664

61. isotetradecanoyl-lipoteichoic acid synthesis (n=24), linked, N-acetylglucosamine substituted, EC 2.7.8.-
   Isotetradecanoyllipoteichoic acid (n=24), linked, unsubstituted + 24 UDP-N-acetyl-alpha-D-glucosamine(2-) <=> 24 proton + Isotetradecanoyllipoteichoic acid (n=24), linked, N-acetyl-D-glucosamine + 24 UDP  (cytosol)
   Genes: g.1455.peg.1664

62. isopentadecanoyl-lipoteichoic acid synthesis (n=24), linked, N-acetylglucosamine substituted, EC 2.7.8.-
   Isopentadecanoyllipoteichoic acid (n=24), linked, unsubstituted + 24 UDP-N-acetyl-alpha-D-glucosamine(2-) <=> 24 proton + Isopentadecanoyllipoteichoic acid (n=24), linked, N-acetyl-D-glucosamine + 24 UDP  (cytosol)
   Genes: g.1455.peg.1664

63. isohexadecanoyl-lipoteichoic acid synthesis (n=24), linked, N-acetylglucosamine substituted, EC 2.7.8.-
   Isohexadecanoyllipoteichoic acid (n=24), linked, unsubstituted + 24 UDP-N-acetyl-alpha-D-glucosamine(2-) <=> 24 proton + Isohexadecanoyllipoteichoic acid (n=24), linked, N-acetyl-D-glucosamine + 24 UDP  (cytosol)
   Genes: g.1455.peg.1664

64. UDP-N-acetylenolpyruvoylglucosamine reductase, EC 1.1.1.158
   proton + Nicotinamide adenine dinucleotide phosphate - reduced + UDP-N-acetyl-3-O-(1-carboxyvinyl)-D-glucosamine => Nicotinamide adenine dinucleotide phosphate + UDP-N-acetylmuramate  (cytosol)
   Genes: g.1455.peg.1636

65. UDP-N-acetylmuramoyl-L-alanine synthetase, EC 6.3.2.8
   L-alanine + ATP + UDP-N-acetylmuramate => ADP + proton + hydrogenphosphate + UDP-N-acetylmuramoyl-L-alanine  (cytosol)
   Genes: g.1455.peg.735

66. UDP-N-acetylmuramoyl-L-alanyl-D-glutamate synthetase, EC 6.3.2.9
   ATP + D-Glutamate + UDP-N-acetylmuramoyl-L-alanine => ADP + proton + hydrogenphosphate + UDP-N-acetylmuramoyl-L-alanyl-D-glutamate  (cytosol)
   Genes: g.1455.peg.794

67. UDP-N-acetylmuramoyl-L-alanyl-D-glutamyl-meso-2,6-diaminopimelate synthetase, EC 6.3.2.13
   meso-2,6-Diaminoheptanedioate + ATP + UDP-N-acetylmuramoyl-L-alanyl-D-glutamate => ADP + proton + hydrogenphosphate + UDP-N-acetylmuramoyl-L-alanyl-D-gamma-glutamyl-meso-2,6-diaminopimelate  (cytosol)

68. UDP-N-acetylmuramoyl-L-alanyl-D-glutamyl-meso-2,6-diaminopimeloyl-D-alanyl-D-alanine synthetase, EC 6.3.2.15
   D-Alanyl-D-alanine + ATP + UDP-N-acetylmuramoyl-L-alanyl-D-gamma-glutamyl-meso-2,6-diaminopimelate => ADP + proton + hydrogenphosphate + UDP-N-acetylmuramoyl-L-alanyl-D-glutamyl-meso-2,6-diaminopimeloyl-D-alanyl-D-alanine  (cytosol)
   Genes: g.1455.peg.2188

69. Undecaprenyl diphosphate synthase, EC 2.5.1.31
   Farnesyl diphosphate + 8 Isopentenyl diphosphate => 8 Diphosphate + Undecaprenyl diphosphate  (cytosol)
   Genes: g.1455.peg.749

70. URFGTT, EC 2.1.1.-
   2-Octaprenyl-6-methoxy-1,4-benzoquinone + S-Adenosyl-L-methionine => 2-Octaprenyl-3-methyl-6-methoxy-1,4-benzoquinone + S-Adenosyl-L-homocysteine + proton  (cytosol)
   Genes: 435837.3.1435_13.peg

Genes: g.1455.peg.1664, g.1455.peg.1230, g.1455.peg.1152, g.1455.peg.1476, g.1455.peg.1351, g.1455.peg.410, g.1455.peg.2006, g.1455.peg.2097, g.1455.peg.1509, 435837.3.2205_5_4.peg, g.1455.peg.229, g.1455.peg.53, g.1455.peg.940, g.1455.peg.255, g.1455.peg.762, g.1455.peg.730, g.1455.peg.644, 435837.3.279_3.peg, 435837.3.786_3.peg, g.1455.peg.2176, g.1455.peg.2064, g.1455.peg.2093, g.1455.peg.2178, g.1455.peg.955, g.1455.peg.794, g.1455.peg.735, g.1455.peg.1636, g.1455.peg.1798, g.1455.peg.749, g.1455.peg.2188, 435837.3.1435_13.peg

Subsystem: Cell wall biosynthesis